L-phenylalanine degradation III in an organism or community that the file does not name
Subsystem of B_producta (DriesClose/Validation-PaRMMoSaHN), a genome-scale metabolic model of an organism or community that the file does not name. It holds 20 reactions and 10 genes.

- 2-Oxoglutarate + L-Tryptophan <=> L-Glutamate + Indolepyruvate in the cytosol. L-Tryptophan:2-oxoglutarate aminotransferase (EC 2.6.1.1, 2.6.1.57, 2.6.1.27), encoded by OCPOBL_02380 or OCPOBL_04985. KEGG R00684; MetaNetX MNXR104947.
- 2-Oxoglutarate + L-Phenylalanine <=> L-Glutamate + Phenylpyruvate in the cytosol. L-Phenylalanine:2-oxoglutarate aminotransferase (EC 2.6.1.1, 2.6.1.57, 2.6.1.27), encoded by OCPOBL_02380 or OCPOBL_04985. MetaNetX MNXR102631.
- 2-Oxoglutarate + 5-Hydroxy-L-tryptophan <=> L-Glutamate + 5-Hydroxyindolepyruvate in the cytosol. 5-Hydroxy-L-tryptophan:2-oxoglutarate aminotransferase (EC 2.6.1.1, 2.6.1.57, 2.6.1.27), encoded by OCPOBL_02380 or OCPOBL_04985. MetaNetX MNXR107675.
- NAD + Ethanol <=> H+ + NADH + Acetaldehyde in the cytosol. Ethanol:NAD+ oxidoreductase (EC 1.1.1.1), encoded by OCPOBL_15640. KEGG R00754; MetaNetX MNXR95725.
- NAD + Glycerol <=> H+ + NADH + D-Glyceraldehyde in the cytosol. Glycerol:NAD+ oxidoreductase (EC 1.1.1.1), encoded by OCPOBL_05505 or OCPOBL_15640 or OCPOBL_23490. KEGG R01036; MetaNetX MNXR95709.
- NAD + Retinol <=> H+ + NADH + Retinal in the cytosol. Retinol:NAD+ oxidoreductase (EC 1.1.1.1), encoded by OCPOBL_15640. KEGG R02124; MetaNetX MNXR103439.
- H+ + NADH + Propanal <=> NAD + Optal in the cytosol. Propane-1,3-diol:NAD+ 1-oxidoreductase (EC 1.1.1.1), encoded by OCPOBL_06500 or OCPOBL_08295 or OCPOBL_14770 or OCPOBL_15640 or OCPOBL_18875 or OCPOBL_27465. KEGG R02377; MetaNetX MNXR95727.
- NAD + 2-phenylethanol <=> H+ + NADH + alpha-Tolualdehyde in the cytosol. Phenylethylalcohol:NAD+ oxidoreductase (EC 1.1.1.1), encoded by OCPOBL_15640. KEGG R02611; MetaNetX MNXR95722.
- NAD + Tyrosol <=> H+ + NADH + 4-Hydroxyphenylacetaldehyde in the cytosol. 4-Hydroxyphenylethanol:NAD+ oxidoreductase (EC 1.1.1.1), encoded by OCPOBL_15640. KEGG R04304; MetaNetX MNXR108795.
- NAD + 5beta-Cholestane-3alpha,7alpha,26-triol <=> H+ + NADH + 3alpha,7alpha-Dihydroxy-5beta-cholestan-26-al in the cytosol. rxn03282 (EC 1.1.1.1), encoded by OCPOBL_15640. KEGG R04805; MetaNetX MNXR109129.
- NAD + 3,4-Dihydroxyphenylethyleneglycol <=> H+ + NADH + 3,4-Dihydroxymandelaldehyde in the cytosol. 3,4-Dihydroxyphenylethyleneglycol:NAD+ oxidoreductase (EC 1.1.1.1), encoded by OCPOBL_15640. KEGG R04880; MetaNetX MNXR94833.
- NAD + Isoamyl alcohol <=> H+ + NADH + 3-Methylbutanal in the cytosol. 3-Methylbutanol:NAD(P) oxidoreductase (EC 1.1.1.1), encoded by OCPOBL_15640. MetaNetX MNXR95720.
- NAD + 1-Naphthalenemethanol <=> H+ + NADH + 1-Naphthaldehyde in the cytosol. 1-hydroxymethylnaphthalene:NAD+ oxidoreductase (EC 1.1.1.1), encoded by OCPOBL_15640. KEGG R06917; MetaNetX MNXR110642.
- NAD + (2-Naphthyl)methanol <=> H+ + NADH + 2-Naphthaldehyde in the cytosol. (2-naphthyl)methanol:NAD+ oxidoreductase (EC 1.1.1.1), encoded by OCPOBL_15640. KEGG R06927; MetaNetX MNXR110652.
- H+ + NADH + Chloral hydrate => H2O + NAD + Trichloroethanol in the cytosol. Trichloroethanol:NAD+ oxidoreductase (EC 1.1.1.1), encoded by OCPOBL_15640. KEGG R07105; MetaNetX MNXR110813.
- H+ + NADH + Aldophosphamide <=> NAD + Alcophosphamide in the cytosol. alcophosphamide:NAD+ oxidoreductase (EC 1.1.1.1), encoded by OCPOBL_15640. KEGG R08281; MetaNetX MNXR111836.
- NAD + 2-Phenyl-1,3-propanediol monocarbamate <=> H+ + NADH + 3-Carbamoyl-2-phenylpropionaldehyde in the cytosol. 2-phenyl-1,3-propanediol monocarbamate:NAD+ oxidoreductase (EC 1.1.1.1), encoded by OCPOBL_15640. KEGG R08306; MetaNetX MNXR111858.
- NAD + 4-Hydroxy-5-phenyltetrahydro-1,3-oxazin-2-one <=> H+ + NADH + 5-Phenyl-1,3-oxazinane-2,4-dione in the cytosol. 4-hydroxy-5-phenyltetrahydro-1,3-oxazin-2-one:NAD+ oxidoreductase (EC 1.1.1.1), encoded by OCPOBL_15640. KEGG R08310; MetaNetX MNXR111862.
- NAD + trans-3-Chloro-2-propene-1-ol <=> H+ + NADH + 3-Chloroallyl aldehyde in the cytosol. trans-3-Chloro-2-propene-1-ol:NAD+ oxidoreductase (EC 1.1.1.1), encoded by OCPOBL_15640. KEGG R05233; MetaNetX MNXR109409.
- NAD + cis-3-Chloro-2-propene-1-ol <=> H+ + NADH + cis-3-Chloroallyl aldehyde in the cytosol. cis-3-Chloro-2-propene-1-ol:NAD+ oxidoreductase (EC 1.1.1.1), encoded by OCPOBL_15640. KEGG R05234; MetaNetX MNXR109410.